SRR9205716.asm1 (Gibbons-Lab/2021_microbiome_course_data): Citric Acid Cycle
Organism: an organism or community that the file does not name
16 reactions and 20 genes.
The model file names no subsystems; reactions are grouped by the subsystem or pathway that their identifiers have in BiGG, VMH, KEGG or MetaCyc, so a group may be only a fragment of its pathway.

1. Oxoglutarate dehydrogenase (dihydrolipoamide S-succinyltransferase) (AKGDb), EC 2.3.1.61
   CoA + S Succinyldihydrolipoamide → Dihydrolipoamide + Succinyl-CoA  (cytosol)
   Genes: k141_25_31

2. Succinyl-CoA synthetase (ADP-forming) (SUCOAS), EC 6.2.1.5
   ATP + CoA + Succinate ⇌ ADP + Phosphate + Succinyl-CoA  (cytosol)
   Genes: k141_35_94 or (k141_126_151 and k141_126_152)

3. FRD, EC 1.3.5.1
   FADH2 + Fumarate → FAD + Succinate  (cytosol)
   Genes: k141_35_99

4. Fumarate reductase (FRD2)
   Fumarate + Menaquinol 8 → Menaquinone 8 + Succinate  (cytosol)
   Genes: k141_35_99

5. Fumarate reductase (FRD3), EC 1.3.99.1
   2-Demethylmenaquinol 8 + Fumarate → 2-Demethylmenaquinone 8 + Succinate  (cytosol)
   Genes: k141_35_99

6. Fumarase (FUM), EC 4.2.1.2
   Fumarate + H2O ⇌ L-Malate  (cytosol)
   Genes: k141_13_1 or k141_88_82

7. Malate dehydrogenase (MDH), EC 1.1.1.299, 1.1.1.37
   L-Malate + NAD+ ⇌ H+ + NADH + Oxaloacetate  (cytosol)
   Genes: k141_97_239

8. Citrate synthase (CS), EC 2.3.3.1, 2.3.3.16, 2.3.3.3
   Acetyl-CoA + H2O + Oxaloacetate → Citrate + CoA + H+  (cytosol)
   Genes: k141_37_135

9. Aconitate hydratase (ACONT), EC 4.2.1.3
   Citrate ⇌ Isocitrate  (cytosol)
   Genes: k141_37_137 or (k141_81_3 and k141_81_4)

10. Aconitase (half-reaction B, Isocitrate hydro-lyase) (ACONTb), EC 4.2.1.3
   Cis-Aconitate + H2O ⇌ Isocitrate  (cytosol)
   Genes: k141_37_137

11. Isocitrate dehydrogenase (NADP) (ICDHyr), EC 1.1.1.42
   Isocitrate + NADP+ ⇌ 2-Oxoglutarate + CO2 + NADPH  (cytosol)
   Genes: k141_37_136

12. 2-Oxogluterate dehydrogenase (AKGDH), EC 1.2.1.52, 1.2.4.2, 1.8.1.4, 2.3.1.61
   2-Oxoglutarate + CoA + NAD+ → CO2 + NADH + Succinyl-CoA  (cytosol)
   Genes: k141_22_57 or k141_35_97 or (k141_25_31 and k141_35_97)

13. MNXR84838 (KGD2)
   2-Oxoglutarate + CoA + 2 Oxidized ferredoxin → CO2 + 2 Reduced ferredoxin + H+ + Succinyl-CoA  (cytosol)
   Genes: k141_13_141 and k141_13_142

14. 2 oxoglutarate decarboxylase (OXGDC), EC 4.1.1.71
   2-Oxoglutarate + H+ → CO2 + Succinic semialdehyde  (cytosol)
   Genes: k141_108_13 or k141_77_38

15. Aconitase (half-reaction A, Citrate hydro-lyase) (ACONTa), EC 4.2.1.3
   Citrate ⇌ Cis-Aconitate + H2O  (cytosol)
   Genes: k141_37_137

16. Succinate dehydrogenase (SUCD1), EC 1.3.5.1
   FADH2 + Fumarate → FAD + Succinate  (cytosol)
   Genes: k141_13_290 or k141_35_99

Genes: k141_37_137, k141_81_3, k141_81_4, k141_22_57, k141_35_97, k141_25_31, k141_37_135, k141_35_99, k141_13_1, k141_88_82, k141_37_136, k141_13_141, k141_13_142, k141_97_239, k141_108_13, k141_77_38, k141_13_290, k141_35_94, k141_126_151, k141_126_152